P3_A3 (Mvgnu/glyclact): Energy Production and Conversion
Organism: an organism or community that the file does not name
15 reactions and 22 genes.
The model file names no subsystems; reactions are grouped by the subsystem or pathway that their identifiers have in BiGG, VMH, KEGG or MetaCyc, so a group may be only a fragment of its pathway.

1. Salicin 6-phosphate glucohydrolase (6PHBG2)
   H2O + Salicin 6-phosphate ⇌ 2-(Hydroxymethyl)phenol + Beta D glucose 6 phosphate  (cytosol)
   Genes: AGLDBDBL_02800

2. Acylphosphatase (2) (ACYP_3)
   Acetyl phosphate + H2O → Acetate + H+ + Phosphate  (cytosol)
   Genes: AGLDBDBL_01767

3. Acetyl-CoA synthetase (ACS_1)
   Acetate + ATP + Coenzyme A → Acetyl-CoA + AMP + Diphosphate  (cytosol)
   Genes: AGLDBDBL_01652

4. FADH2 dehydrogenase (menaquinone 7 as acceptor) (FADH2D)
   Flavin adenine dinucleotide reduced + Menaquinone 7 → Flavin adenine dinucleotide oxidized + Menaquinol 7  (cytosol)
   Genes: (AGLDBDBL_00112 and AGLDBDBL_00115 and AGLDBDBL_01227 and AGLDBDBL_02014) or (AGLDBDBL_00112 and AGLDBDBL_02014 and AGLDBDBL_02015 and AGLDBDBL_02017)

5. Isocitrate:NADP+ oxidoreductase (decarboxylating) (ICITRED)
   Isocitrate + Nicotinamide adenine dinucleotide phosphate ⇌ H+ + Nicotinamide adenine dinucleotide phosphate - reduced + Oxalosuccinate  (cytosol)
   Genes: AGLDBDBL_01889

6. Oxalosuccinate carboxy-lyase (2-oxoglutarate-forming) (OSUCCL)
   H+ + Oxalosuccinate → 2-Oxoglutarate + CO2  (cytosol)
   Genes: AGLDBDBL_01889

7. Lactate-quinone oxidoreductase (L_LACD3_1)
   L-Lactate + Menaquinone 7 → Menaquinol 7 + Pyruvate  (cytosol)
   Genes: AGLDBDBL_02749

8. Acetolactate synthase (ACLS_a), EC 2.2.1.6
   H+ + Pyruvate + Thiamine diphosphate → CO2 + Hydroxy ethyl Thiamin diphosphate  (cytosol)
   Genes: AGLDBDBL_00870 and AGLDBDBL_00871
   MetaNetX MNXR95272

9. Pyruvate:menaquinone oxidoreductase (POX3)
   H2O + Menaquinone 7 + Pyruvate → Acetate + CO2 + Menaquinol 7  (cytosol)
   Genes: AGLDBDBL_01301

10. Malate dehydrogenase (menaquinone 7 as acceptor) (MDH3_1)
   L-Malate + Menaquinone 7 → Menaquinol 7 + Oxaloacetate  (cytosol)
   Genes: AGLDBDBL_01818

11. Phosphofructokinase (s7p) (PFK_4)
   ATP + Sedoheptulose 7-phosphate → ADP + Sedoheptulose 1,7-bisphosphate + H+  (cytosol)
   Genes: AGLDBDBL_01893

12. D-ribulokinase (reversible) (RBK_Dr_1)
   ATP + D-Ribulose → ADP + D-Ribulose 5-phosphate + H+  (cytosol)
   Genes: AGLDBDBL_01506

13. Succinate dehydrogenase dehydrogenase (menaquinone 8 as acceptor) (SUCD2)
   Flavin adenine dinucleotide oxidized + 2 H+ + Menaquinone 7 + Succinate → Flavin adenine dinucleotide reduced + Fumarate + Menaquinol 7  (cytosol)
   Genes: AGLDBDBL_00815 and AGLDBDBL_00816 and AGLDBDBL_00817

14. Glyceraldehyde-3-phosphate dehydrogenase (GAPD_1)
   Glyceraldehyde 3-phosphate + Nicotinamide adenine dinucleotide + Phosphate → 3-Phospho-D-glyceroyl phosphate + Nicotinamide adenine dinucleotide - reduced + H+  (cytosol)
   Genes: AGLDBDBL_00229

15. Glyceraldehyde-3-phosphate dehydrogenase (NADP) (GAPDy)
   3-Phospho-D-glyceroyl phosphate + Nicotinamide adenine dinucleotide phosphate - reduced + H+ → Glyceraldehyde 3-phosphate + Nicotinamide adenine dinucleotide phosphate + Phosphate  (cytosol)
   Genes: AGLDBDBL_01882

Genes: AGLDBDBL_02800, AGLDBDBL_00870, AGLDBDBL_00871, AGLDBDBL_01652, AGLDBDBL_01767, AGLDBDBL_00112, AGLDBDBL_00115, AGLDBDBL_01227, AGLDBDBL_02014, AGLDBDBL_02015, AGLDBDBL_02017, AGLDBDBL_00229, AGLDBDBL_01882, AGLDBDBL_01889, AGLDBDBL_02749, AGLDBDBL_01818, AGLDBDBL_01893, AGLDBDBL_01301, AGLDBDBL_01506, AGLDBDBL_00815, AGLDBDBL_00816, AGLDBDBL_00817